Transport, thylakoid lumen in Chlamydomonas reinhardtii
Subsystem of C_reinhardtii_iCre1355_auto (ankueken/concordant_complexes), a genome-scale metabolic model of Chlamydomonas reinhardtii. It holds 18 reactions and 3 genes.

- alpha-Carotene [chloroplast] <=> alpha-Carotene [thylakoid Lumen]. alpha-carotene transport, no gene assigned.
- beta-Carotene [thylakoid Lumen] <=> beta-Carotene [chloroplast]. beta carotene transport (Thylakoid Lumen), no gene assigned.
- Chlorophyll a [chloroplast] <=> Chlorophyll a [thylakoid Lumen]. chlorophyll a transport, lumen, no gene assigned.
- Chlorophyllide b [chloroplast] <=> Chlorophyllide b [thylakoid Lumen]. chlorophyllide b transport, lumen, no gene assigned.
- gamma-Carotene [chloroplast] <=> gamma-Carotene [thylakoid Lumen]. gamma-carotene transport, no gene assigned.
- Geranylgeranyl diphosphate [chloroplast] <=> Geranylgeranyl diphosphate [thylakoid Lumen]. Geranylgeranyl diphosphate transport via diffusion, thylakoid lumen, no gene assigned.
- Oxidized glutathione [chloroplast] <=> Oxidized glutathione [thylakoid Lumen]. oxidized glutathione transport via diffusion, lumen, no gene assigned.
- Reduced glutathione [chloroplast] <=> Reduced glutathione [thylakoid Lumen]. reduced glutathione transport via diffusion, lumen, no gene assigned.
- H2O [thylakoid Lumen] <=> H2O [chloroplast]. H2O transport by passive diffusion, Thylakoid Lumen, encoded by Cre12.g549300.t1.2 or Cre17.g711250.t1.2.
- Magnesium [chloroplast] <=> Magnesium [thylakoid Lumen]. Divalent cation (Mg2+) transport system, thylakoid, encoded by Cre13.g564650.t1.1.
- NADPH [chloroplast] <=> NADPH [thylakoid Lumen]. NADPH transport  by free diffusion, Thylakoid Lumen, no gene assigned.
- NADP+ [chloroplast] <=> NADP+ [thylakoid Lumen]. NADP transport  by free diffusion, Thylakoid Lumen, no gene assigned.
- O2 [chloroplast] <=> O2 [thylakoid Lumen]. O2 transport (diffusion), Thylakoid Lumen, no gene assigned.
- Phytyl diphosphate [chloroplast] <=> Phytyl diphosphate [thylakoid Lumen]. Isopentenyl diphosphate transport via diffusion, thylakoid lumen, no gene assigned.
- Diphosphate [chloroplast] <=> Diphosphate [thylakoid Lumen]. Diphosphate transport via diffusion, thylakoid lumen, no gene assigned.
- Ascorbate [chloroplast] <=> Ascorbate [thylakoid Lumen]. Ascorbate transport, Thylakoid Lumen, no gene assigned.
- ATP [chloroplast] + Chlorophyllide a [thylakoid Lumen] + H2O [chloroplast] => ADP [chloroplast] + Chlorophyllide a [chloroplast] + H+ [chloroplast] + Phosphate [chloroplast]. chlorophyllide a transport via ABC system, thylakoid lumen, no gene assigned.
- ATP [chloroplast] + Chlorophyllide a [chloroplast] + H2O [chloroplast] => ADP [chloroplast] + Chlorophyllide a [thylakoid Lumen] + H+ [chloroplast] + Phosphate [chloroplast]. chlorophyllide a transport via ABC system, thylakoid lumen, no gene assigned.

Genes: Cre12.g549300.t1.2, Cre17.g711250.t1.2, Cre13.g564650.t1.1